adenine and adenosine salvage I in an organism or community that the file does not name
Subsystem of L_lactis_3A (DriesClose/Validation-PaRMMoSaHN), a genome-scale metabolic model of an organism or community that the file does not name. It holds 15 reactions and 6 genes.

1. Adenosine:phosphate alpha-D-ribosyltransferase (rxn01138_c0), EC 2.4.2.1
   Phosphate + Adenosine <-> Adenine + Ribose 1-phosphate  (cytosol)
   Genes: EABAIN_05330

2. AMP:diphosphate phospho-D-ribosyltransferase (rxn00139_c0), EC 2.4.2.7
   PRPP + Adenine -> PPi + H+ + AMP  (cytosol)
   Genes: EABAIN_00100 or EABAIN_03250 or EABAIN_07840

3. Deoxyadenosine:orthophosphate ribosyltransferase (rxn01859_c0), EC 2.4.2.1
   Phosphate + Deoxyadenosine <-> Adenine + deoxyribose-1-phosphate  (cytosol)
   Genes: EABAIN_05330

4. Deoxyguanosine:orthophosphate ribosyltransferase (rxn01446_c0), EC 2.4.2.2, 2.4.2.4
   Phosphate + Deoxyguanosine <-> Guanine + deoxyribose-1-phosphate  (cytosol)
   Genes: EABAIN_05330 or EABAIN_07435

5. GMP:diphosphate 5-phospho-alpha-D-ribosyltransferase (rxn00915_c0), EC 2.4.2.7
   PRPP + Guanine -> PPi + H+ + GMP  (cytosol)
   Genes: EABAIN_00100 or EABAIN_03250 or EABAIN_06105 or EABAIN_07840

6. guanosine:phosphate alpha-D-ribosyltransferase (rxn01548_c0), EC 2.4.2.1
   Phosphate + Guanosine <-> Ribose 1-phosphate + Guanine  (cytosol)
   Genes: EABAIN_05330

7. inosine:phosphate alpha-D-ribosyltransferase (rxn01358_c0), EC 2.4.2.1
   Phosphate + Inosine <-> Ribose 1-phosphate + HYXN  (cytosol)
   Genes: EABAIN_05330

8. Deoxyinosine:orthophosphate ribosyltransferase (rxn01985_c0), EC 2.4.2.2, 2.4.2.4
   Phosphate + Deoxyinosine <-> HYXN + deoxyribose-1-phosphate  (cytosol)
   Genes: EABAIN_05330 or EABAIN_07435

9. deoxyuridine:orthophosphate 2-deoxy-D-ribosyltransferase (rxn01799_c0), EC 2.4.2.2, 2.4.2.4
   Phosphate + Deoxyuridine <-> Uracil + deoxyribose-1-phosphate  (cytosol)
   Genes: EABAIN_05330 or EABAIN_07435

10. purine-nucleoside:phosphate ribosyltransferase (rxn01684_c0), EC 2.4.2.1
   Phosphate + Nebularine <-> Ribose 1-phosphate + Purine  (cytosol)
   Genes: EABAIN_05330

11. N-Ribosylnicotinamide:orthophosphate ribosyltransferase (rxn01646_c0), EC 2.4.2.1
   Phosphate + N-Ribosylnicotinamide -> H+ + Ribose 1-phosphate + Nicotinamide  (cytosol)
   Genes: EABAIN_05330

12. Nicotinate D-ribonucleoside:orthophosphate ribosyltransferase (rxn01647_c0), EC 2.4.2.1
   Phosphate + Nicotinate D-ribonucleoside -> H+ + Ribose 1-phosphate + Niacin  (cytosol)
   Genes: EABAIN_05330

13. Xanthosine:orthophosphate ribosyltransferase (rxn01649_c0), EC 2.4.2.1
   Phosphate + Xanthosine -> Ribose 1-phosphate + XAN  (cytosol)
   Genes: EABAIN_05330

14. 1-(5'-Phosphoribosyl)-5-amino-4-imidazolecarboxamide:pyrophosphate phosphoribosyltransferase (rxn03039_c0), EC 2.4.2.7
   PRPP + 5-Amino-4-imidazolecarboxyamide -> PPi + H+ + AICAR  (cytosol)
   Genes: EABAIN_03250

15. adenine phosphoribosyltransferase (rxn12778_c0), EC 2.4.2.7
   PPi + H+ + AICAR <-> PRPP + C04051  (cytosol)
   Genes: EABAIN_03250

Genes: EABAIN_00100, EABAIN_03250, EABAIN_07840, EABAIN_06105, EABAIN_05330, EABAIN_07435